Path2Models BMID000000141894: Terpenoid backbone biosynthesis
Organism: Clostridium difficile (strain R20291)
17 reactions and 25 genes.
The model assigns no subsystems; reactions are grouped by the KEGG pathway of their KEGG reaction, so a group may be only a fragment of its pathway. Arrows are two-way because the pipeline did not curate directions.

- CoA + acetoacetyl-CoA(4-) ⇌ 2 acetyl-CoA(4-) in the intracellular. Acetyl-CoA:acetyl-CoA C-acetyltransferase (EC 2.3.1.16, 2.3.1.9), encoded by CDR20291_0915 or CDR20291_2564 or CDR20291_2805.
- H(+) + pyruvate + D-glyceraldehyde 3-phosphate ⇌ CO(2) + 1-deoxy-D-xylulose 5-phosphate(2-) in the intracellular. 1-Deoxy-D-xylulose-5-phosphate pyruvate-lyase (carboxylating) (EC 2.2.1.7), encoded by CDR20291_1045 or MetaCyc_GJP4_1125_MONOMER.
- H(+) + NADPH + 1-deoxy-D-xylulose 5-phosphate(2-) ⇌ 2-C-methyl-D-erythritol 4-phosphate(2-) + NADP(+) in the intracellular. 1-Deoxy-D-xylulose-5-phosphate isomeroreductase (EC 1.1.1.267), encoded by CDR20291_2037 or MetaCyc_GJP4_2115_MONOMER.
- H(+) + diphosphate(3-) + 4-CDP-2-C-methyl-D-erythritol(2-) ⇌ H(+) + 2-C-methyl-D-erythritol 4-phosphate(2-) + CTP(3-) in the intracellular. CTP: 2-C-Methyl-D-erythritol 4-phosphate cytidylyltransferase (EC 2.7.7.60), encoded by CDR20291_0036 or MetaCyc_GJP4_88_MONOMER.
- Dimethylallyl diphosphate + H2O + NADP(+) ⇌ H(+) + NADPH + 1-hydroxy-2-methyl-2-(E)-butenyl 4-diphosphate in the intracellular. dimethyallyl diphosphate:NADP+ oxidoreductase (EC 1.17.1.2), encoded by CDR20291_1713 or MetaCyc_GJP4_1794_MONOMER.
- H(+) + 2-C-methyl-D-erythritol 2,4-cyclic diphosphate(2-) + 2 reduced ferredoxin ⇌ 2 oxidized ferredoxin + H2O + 1-hydroxy-2-methyl-2-(E)-butenyl 4-diphosphate in the intracellular. (E)-4-hydroxy-3-methylbut-2-en-1-yl-diphosphate:oxidized ferredoxin oxidoreductase (hydrating) (EC 1.17.7.1), encoded by CDR20291_2035 or MetaCyc_GJP4_2113_MONOMER.
- Dimethylallyl diphosphate + H2O + NAD(+) ⇌ H(+) + NADH(2-) + 1-hydroxy-2-methyl-2-(E)-butenyl 4-diphosphate in the intracellular. R08210 (EC 1.17.1.2), encoded by CDR20291_1713.
- H2O + NADP(+) + Isopentenyl diphosphate ⇌ H(+) + NADPH + 1-hydroxy-2-methyl-2-(E)-butenyl 4-diphosphate in the intracellular. isopentenyl-diphosphate:NAD(P)+ oxidoreductase (EC 1.17.1.2), encoded by CDR20291_1713 or MetaCyc_GJP4_1794_MONOMER.
- H2O + NAD(+) + Isopentenyl diphosphate ⇌ H(+) + NADH(2-) + 1-hydroxy-2-methyl-2-(E)-butenyl 4-diphosphate in the intracellular. isopentenyl-diphosphate:NAD+ oxidoreductase (EC 1.17.1.2), encoded by CDR20291_1713.
- H(+) + 4-CDP-2-C-methyl-D-erythritol 2-phosphate + ADP ⇌ 4-CDP-2-C-methyl-D-erythritol(2-) + ATP in the intracellular. ATP:4-(Cytidine 5'-diphospho)-2-C-methyl-D-erythritol 2-phosphotransferase (EC 2.7.1.148), encoded by CDR20291_3403 or MetaCyc_GJP4_3490_MONOMER.
- 4-CDP-2-C-methyl-D-erythritol 2-phosphate ⇌ 2-C-methyl-D-erythritol 2,4-cyclic diphosphate(2-) + CMP in the intracellular. 2-Phospho-4-(cytidine 5'-diphospho)-2-C-methyl-D-erythritol CMP-lyase (cyclizing) (EC 4.6.1.12), encoded by CDR20291_0037 or MetaCyc_GJP4_89_MONOMER.
- Dimethylallyl diphosphate ⇌ Isopentenyl diphosphate in the intracellular. Isopentenyl-diphosphate delta3-delta2-isomerase (EC 5.3.3.2), no gene assigned.
- Dimethylallyl diphosphate + Isopentenyl diphosphate ⇌ Geranyl diphosphate + diphosphate(3-) in the intracellular. GPPSYN-RXN (EC 2.5.1.1, 2.5.1.10, 2.5.1.29), encoded by CDR20291_1043.
- Geranyl diphosphate + Isopentenyl diphosphate ⇌ diphosphate(3-) + Farnesyl diphosphate in the intracellular. Geranyl-diphosphate:isopentenyl-diphosphate geranyltrans-transferase (EC 2.5.1.1, 2.5.1.10, 2.5.1.29), encoded by CDR20291_1043 or MetaCyc_GJP4_1123_MONOMER.
- Farnesyl diphosphate + 8 Isopentenyl diphosphate ⇌ 8 diphosphate(3-) + Undecaprenyl diphosphate in the intracellular. (2E,6E)-farnesyl-diphosphate:isopentenyl-diphosphate cistransferase (adding 8 isopentenyl units) (EC 2.5.1.31), encoded by CDR20291_2042 or CDR20291_2650 or MetaCyc_GJP4_726_MONOMER or MetaCyc_GJP4_727_MONOMER or MetaCyc_GJP4_729_MONOMER.
- Farnesyl diphosphate + Isopentenyl diphosphate ⇌ diphosphate(3-) + Geranylgeranyl diphosphate in the intracellular. trans,trans-Farnesyl-diphosphate:isopentenyl-diphosphate farnesyltranstransferase (EC 2.5.1.29), encoded by CDR20291_1043.
- Farnesyl diphosphate + 4 Isopentenyl diphosphate ⇌ 4 diphosphate(3-) + all-trans-Heptaprenyl diphosphate in the intracellular. (2E,6E)-farnesyl-diphosphate:isopentenyl-diphosphate farnesyltranstransferase (adding 4 isopentenyl units) (EC 2.5.1.30), encoded by CDR20291_3133.